One subsystem of bin_140 (David-Lee86/min-com-choc), a genome-scale metabolic model of an organism or community that the file does not name: 4 reactions and 1 gene.

1. RXN-11409
   GTP + 2 hydroxyl radical → 8-oxo-GTP + H2O  (cytosol)

2. RXN-11397
   8-oxo-GTP + H2O → H+ + 8-oxo-GMP + diphosphate  (cytosol)

3. RXN-11410
   dGTP + 2 hydroxyl radical → 8-oxo-dGTP + H2O  (cytosol)

4. 8-oxo-dGTP diphosphohydrolase
   8-oxo-dGTP + H2O → H+ + 8-oxo-dGMP + diphosphate  (cytosol)
   Genes: bin_140_contig34_5152_5565_-

Subsystem: 8-oxo-(d)GTP detoxification I